Steroid hormone biosynthesis in Corynebacterium glutamicum (strain R)
Subsystem of Path2Models BMID000000141340, a genome-scale metabolic model of Corynebacterium glutamicum (strain R). It holds 1 reaction and 1 gene.
The model assigns no subsystems; reactions are grouped by the KEGG pathway of their KEGG reaction, so a group may be only a fragment of its pathway. Arrows are two-way because the pipeline did not curate directions.

1. Pregnanediol:NAD+ oxidoreductase, EC 1.1.1.53
   H(+) + NADH(2-) + 3beta-hydroxy-5beta-pregnan-20-one <=> Pregnanediol + NAD(+)  (intracellular)
   Genes: cgR_0065